Cardiolipin Biosynthesis CL(18:1(9Z)/18:0/22:5(7Z,10Z,13Z,16Z,19Z)/20:4(5Z,8Z,11Z,14Z)) (SMP0652693)

Organism: Rattus norvegicus
Category: Metabolite Pathway / Metabolic

Summary
Cardiolipin (CL) is an important component of the inner mitochondrial membrane where it constitutes about 20% of the total lipid composition. It is essential for the optimal function of numerous enzymes that are involved in mitochondrial energy metabolism (Wikipedia). Cardiolipin biosynthesis occurs mainly in the mitochondria, but there also exists an alternative synthesis route for CDP-diacylglycerol that takes place in the endoplasmic reticulum. This second route may supplement this pathway. All membrane-localized enzymes are coloured dark green in the image. First, dihydroxyacetone phosphate (or glycerone phosphate) from glycolysis is used by the cytosolic enzyme glycerol-3-phosphate dehydrogenase [NAD(+)] to synthesize sn-glycerol 3-phosphate. Second, the mitochondrial outer membrane enzyme glycerol-3-phosphate acyltransferase esterifies an acyl-group to the sn-1 position of sn-glycerol 3-phosphate to form 1-acyl-sn-glycerol 3-phosphate (lysophosphatidic acid or LPA). Third, the enzyme 1-acyl-sn-glycerol-3-phosphate acyltransferase converts LPA into phosphatidic acid (PA or 1,2-diacyl-sn-glycerol 3-phosphate) by esterifying an acyl-group to the sn-2 position of the glycerol backbone. PA is then transferred to the inner mitochondrial membrane to continue cardiolipin synthesis. Fourth, magnesium-dependent phosphatidate cytidylyltransferase catalyzes the conversion of PA into CDP-diacylglycerol. Fifth, CDP-diacylglycerol--glycerol-3-phosphate 3-phosphatidyltransferase synthesizes phosphatidylglycerophosphate (PGP). Sixth, phosphatidylglycerophosphatase and protein-tyrosine phosphatase dephosphorylates PGP to form phosphatidylglycerol (PG). Last, cardiolipin synthase catalyzes the synthesis of cardiolipin by transferring a phosphatidyl group from a second CDP-diacylglycerol to PG. It requires a divalent metal cation cofactor.

References
PMID 15057822, PMID 22673903, PMID 15489334, PMID 15632090